# De Novo Triacylglycerol Biosynthesis TG(i-24:0/a-25:0/a-15:0) (PW151479)

Organism: Mus musculus
Category: Metabolic
Propagated by homology from PW043861

## Summary
A triglyceride (TG, triacylglycerol, TAG, or triacylglyceride) is an ester derived from glycerol and three fatty acids. Triglycerides are the main constituents of body fat in humans and other animals, as well as vegetable fat. They are also present in the blood to enable the bidirectional transference of adipose fat and blood glucose from the liver, and are a major component of human skin oils. (Wikipedia) De novo biosynthesis of triglycerides is also known as the phosphatidic acid pathway, and it is mainly associated with the liver and adipose tissue. All membrane-localized enzymes are coloured dark green in the image. First, dihydroxyacetone phosphate (or glycerone phosphate) from glycolysis is used by the cytosolic enzyme glycerol-3-phosphate dehydrogenase [NAD(+)] to synthesize sn-glycerol 3-phosphate. Second, the mitochondrial outer membrane enzyme glycerol-3-phosphate acyltransferase esterifies an acyl-group to the sn-1 position of sn-glycerol 3-phosphate to form 1-acyl-sn-glycerol 3-phosphate (lysophosphatidic acid or LPA). The next three steps are localized to the endoplasmic reticulum membrane. The enzyme 1-acyl-sn-glycerol-3-phosphate acyltransferase converts LPA into phosphatidic acid (1,2-diacyl-sn-glycerol 3-phosphate) by esterifying an acyl-group to the sn-2 position of the glycerol backbone. Next, magnesium-dependent phosphatidate phosphatase catalyzes the conversion of phosphatidic acid into diacylglycerol. Last, the enzyme diacylglycerol O-acyltransferase synthesizes triacylglycerol from diacylglycerol and a fatty acyl-CoA.

## Reactions among these elements
1. Dihydroxyacetone phosphate + NADH => Glycerol 3-phosphate + NAD; catalysed by Glycerol-3-phosphate dehydrogenase [NAD(+)], cytoplasmic (Gpd1)
2. Isotetracosanoyl-CoA + Glycerol 3-phosphate => Coenzyme A + LysoPA(i-24:0/0:0); catalysed by Glycerol-3-phosphate acyltransferase (Gpam)
3. LysoPA(i-24:0/0:0) + Anteisopentacosanoyl-CoA => Coenzyme A + PA(i-24:0/a-25:0); catalysed by 1-Acyl-sn-glycerol-3-phosphate acyltransferase
4. PA(i-24:0/a-25:0) + Water => DG(i-24:0/a-25:0/0:0) + Phosphate; catalysed by Phosphatidate phosphatase
5. DG(i-24:0/a-25:0/0:0) + Anteisopentadecanoyl-CoA => TG(i-24:0/a-25:0/a-15:0) + Coenzyme A; catalysed by Diacylglycerol O-acyltransferase

## Proteins
Glycerol-3-phosphate dehydrogenase [NAD(+)], cytoplasmic (Gpd1, P13707)

## Metabolites
Anteisopentacosanoyl-CoA; Anteisopentadecanoyl-CoA; Coenzyme A; DG(i-24:0/a-25:0/0:0); Dihydroxyacetone phosphate; Glycerol 3-phosphate; Hydrogen Ion; Isotetracosanoyl-CoA; LysoPA(i-24:0/0:0); NAD; NADH; PA(i-24:0/a-25:0); Phosphate; TG(i-24:0/a-25:0/a-15:0); Water